One subsystem of bin.3.permissive (franciscozorrilla/metaGEM), a genome-scale metabolic model of an organism or community that the file does not name: 4 reactions and 1 gene.
The model file names no subsystems; reactions are grouped by the subsystem or pathway that their identifiers have in BiGG, VMH, KEGG or MetaCyc, so a group may be only a fragment of its pathway.

1. 4 hydroxyphenylacetate 3 monooxygenase FADH2, EC 1.14.14.9
   FADH2 + O2 + 4-Hydroxyphenylacetate → FAD + H2O + 3-4-Dihydroxyphenylacetate  (cytosol)

2. 3 4 dihydroxyphenylacetate 2 3 dioxygenase, EC 1.13.11.15
   O2 + 3-4-Dihydroxyphenylacetate → H+ + 2-Hydroxy-5-carboxymethylmuconate-Semialdehyde  (cytosol)

3. 5 carboxymethyl 2 hydroxymuconate delta isomerase, EC 5.3.3.10
   5-Carboxymethyl-2-hydroxymuconate → 5-Carboxy-2-oxohept-3-enedioate  (cytosol)

4. 5 carboxy 2 oxohept 3 enedioate decarboxylation
   H+ + 5-Carboxy-2-oxohept-3-enedioate → CO2 + 2-Hydroxyhepta-2-4-dienedioate  (cytosol)
   Genes: NODE_56_length_5194_cov_3_939482

Subsystem: 4 hydroxyphenylacetate catabolism